Arnold2014_WT_cold_Loopless_Cyclic_Nmin (HAHerrmann/FluxSamplingCol0Fum2): nitrate assimilation
Organism: Arabidopsis thaliana
3 reactions and 4 genes.

reaction | equation | compartment | EC | gene rule | PMID
NO3R1_c: NO3 reductase | NADH + Nitrate => NAD+ + H2O, water + Nitrite | cytosol | 1.7.1.1 | 2*(NIA1 or NIA2) | -
NO3R2_c: NO3 reductase | Nitrate + NADPH => Nitrite + H2O, water + NADP+ | cytosol | 1.7.1.3 | 2*(NIA1 or NIA2) | - Closed in the default model.
NO2R_h: Fd-NO2 reductase | 8 H+, proton + Nitrite + 6 Reduced ferredoxin => 2 H2O, water + Ammonia + 6 Oxidized ferredoxin | chloroplast | 1.7.7.1 | NIR1 | -

Genes: 2*, NIA1, NIA2, NIR1